Selenocompound metabolism - Rickettsia conorii subsp. heilongjiangensis
KEGG pathway rhe00450
Organism: Rickettsia conorii subsp. heilongjiangensis (Prokaryotes > Bacteria > Alphaproteobacteria > Rickettsia)
Genes are placed on KEGG's reference pathway by orthology. The organism may not use every step.
Only part of this genome's gene assignments is listed here.
Class: Metabolism > Metabolism of other amino acids

Reactions
* L-Selenomethionine => Selenomethionyl-tRNA(Met). ATP + L-Selenomethionine + tRNA(Met) <=> AMP + Diphosphate + Selenomethionyl-tRNA(Met) (R04773, EC 6.1.1.10). Catalysed by methionyl-tRNA synthetase: Rh054_05810.
* Selenite => Hydrogen selenide. Hydrogen selenide + 3 NADP+ + 3 H2O <=> Selenite + 3 NADPH + 5 H+ (R03596, EC 1.8.1.9). Catalysed by thioredoxin reductase (NADPH): Rh054_03480, Rh054_03585.
* Methylselenic acid => Methaneselenol. 2 NADPH + 2 H+ + Methylselenic acid <=> 2 NADP+ + 2 H2O + Methaneselenol (R09372, EC 1.8.1.9). Catalysed by thioredoxin reductase (NADPH): Rh054_03480, Rh054_03585.
